One subsystem of HalomonasModelFBC (EnuhBlaise/Halomonas-elongata-Genome-Scale-Model), a genome-scale metabolic model of Halomonas: 3 reactions and 3 genes.
The model file names no subsystems; reactions are grouped by the subsystem or pathway that their identifiers have in BiGG, VMH, KEGG or MetaCyc, so a group may be only a fragment of its pathway.

- ATP + 2 H+ + 2-Dehydro-D-gluconate -> ADP + 6-Phospho-2-dehydro-D-gluconate in the cytosol. Dehydrogluconokinase (EC 2.7.1.13), encoded by fig_2745_489_peg_2637.
- NADPH + 6-Phospho-2-dehydro-D-gluconate <-> 6-Phospho-D-gluconate + 2 H+ + NADP+ in the cytosol. Phosphogluconate 2 dehydrogenase (EC 1.1.1.43), encoded by fig_2745_489_peg_2636.
- FAD [cytosol] + D-Gluconate [periplasm] <-> FADH2 [cytosol] + 2-Dehydro-D-gluconate [periplasm]. GADktpp (EC 1.1.99.3), encoded by fig_2745_489_peg_2858.

Genes: fig_2745_489_peg_2637, fig_2745_489_peg_2858, fig_2745_489_peg_2636

Subsystem: Glycolysis